Biosynthesis of nucleotide sugars - Streptomyces hundungensis
KEGG pathway shun01250
Organism: Streptomyces hundungensis (Prokaryotes > Bacteria > Actinomycetota > Streptomyces)
Projected from a reference pathway through KEGG orthologs, so not all of it need apply to this organism.
Class: Pathway map

UDP-MurNAc biosynthesis, Fru-6P => UDP-MurNAc (module M00995, complete in this genome):
(1) D-Fructose 6-phosphate => D-Glucosamine 6-phosphate. L-Glutamine + D-Fructose 6-phosphate <=> L-Glutamate + D-Glucosamine 6-phosphate (R00768, EC 2.6.1.16). Catalysed by glutamine---fructose-6-phosphate transaminase (isomerizing): DWB77_01451, glmS_2 (DWB77_03181), glmS_3 (DWB77_04903).
(2) D-Glucosamine 6-phosphate => alpha-D-Glucosamine 1-phosphate. alpha-D-Glucosamine 1-phosphate <=> D-Glucosamine 6-phosphate (R02060, EC 5.4.2.10). Catalysed by phosphoglucosamine mutase: glmM (DWB77_03184).
(3) alpha-D-Glucosamine 1-phosphate => N-Acetyl-alpha-D-glucosamine 1-phosphate. Acetyl-CoA + alpha-D-Glucosamine 1-phosphate <=> CoA + N-Acetyl-alpha-D-glucosamine 1-phosphate (R05332, EC 2.3.1.157). Catalysed by bifunctional UDP-N-acetylglucosamine pyrophosphorylase / glucosamine-1-phosphate N-acetyltransferase: glmU (DWB77_04550).
(4) N-Acetyl-alpha-D-glucosamine 1-phosphate => UDP-N-acetyl-alpha-D-glucosamine. UTP + N-Acetyl-alpha-D-glucosamine 1-phosphate <=> Diphosphate + UDP-N-acetyl-alpha-D-glucosamine (R00416, EC 2.7.7.23). Catalysed by bifunctional UDP-N-acetylglucosamine pyrophosphorylase / glucosamine-1-phosphate N-acetyltransferase: glmU.
(5) UDP-N-acetyl-alpha-D-glucosamine => UDP-N-acetyl-3-(1-carboxyvinyl)-D-glucosamine. Phosphoenolpyruvate + UDP-N-acetyl-alpha-D-glucosamine <=> UDP-N-acetyl-3-(1-carboxyvinyl)-D-glucosamine + Orthophosphate (R00660, EC 2.5.1.7). Catalysed by UDP-N-acetylglucosamine 1-carboxyvinyltransferase: murAA_1 (DWB77_01864), murAA_2 (DWB77_04747).
(6) UDP-N-acetyl-3-(1-carboxyvinyl)-D-glucosamine => UDP-N-acetylmuramate. UDP-N-acetylmuramate + NAD+ <=> UDP-N-acetyl-3-(1-carboxyvinyl)-D-glucosamine + NADH + H+ (R03191, EC 1.3.1.98). Catalysed by UDP-N-acetylmuramate dehydrogenase: murB (DWB77_03244). Alternatively: UDP-N-acetylmuramate + NADP+ <=> UDP-N-acetyl-3-(1-carboxyvinyl)-D-glucosamine + NADPH + H+ (R03192, EC 1.3.1.98). Catalysed by UDP-N-acetylmuramate dehydrogenase: murB.

GDP-Man biosynthesis, Fru-6P => GDP-Man (module M01000, complete in this genome):
(1) D-Fructose 6-phosphate <=> D-Mannose 6-phosphate. D-Mannose 6-phosphate <=> D-Fructose 6-phosphate (R00772, EC 5.3.1.8). Catalysed by mannose-6-phosphate isomerase: manA_2 (DWB77_04658).
(2) D-Mannose 6-phosphate <=> D-Mannose 1-phosphate (R01818, EC 5.4.2.8). Catalysed by phosphomannomutase: algC_1 (DWB77_01909), DWB77_03000, algC_2 (DWB77_04654); mannose-1-phosphate guanylyltransferase / phosphomannomutase: cugP_3 (DWB77_06371).
(3) D-Mannose 1-phosphate => GDP-mannose. GTP + D-Mannose 1-phosphate <=> Diphosphate + GDP-mannose (R00885, EC 2.7.7.13). Catalysed by mannose-1-phosphate guanylyltransferase: cugP_2 (DWB77_04644); mannose-1-phosphate guanylyltransferase / phosphomannomutase: cugP_3.

UDP-Gal biosynthesis, Gal => UDP-Gal (module M00554, complete in this genome):
(1) alpha-D-Galactose => alpha-D-Galactose 1-phosphate. ATP + alpha-D-Galactose <=> ADP + alpha-D-Galactose 1-phosphate (R01092, EC 2.7.1.6). Catalysed by galactokinase: galK (DWB77_04535).
(2) alpha-D-Galactose 1-phosphate => UDP-alpha-D-galactose. UDP-glucose + alpha-D-Galactose 1-phosphate <=> D-Glucose 1-phosphate + UDP-alpha-D-galactose (R00955, EC 2.7.7.12). Catalysed by UDPglucose--hexose-1-phosphate uridylyltransferase: galT (DWB77_04533).

UDP-Glc biosynthesis, Glc => UDP-Glc (module M00549, partly present):
(1) alpha-D-Glucose => alpha-D-Glucose 6-phosphate. ATP + alpha-D-Glucose <=> ADP + alpha-D-Glucose 6-phosphate (R01786, EC 2.7.1.2). Catalysed by glucokinase: glk (DWB77_00993); glucokinase: glkA_1 (DWB77_01667), glkA_2 (DWB77_03580), glkA_3 (DWB77_05601), nanK (DWB77_06562). Alternatively: Polyphosphate + alpha-D-Glucose <=> Polyphosphate + alpha-D-Glucose 6-phosphate (R02189, EC 2.7.1.63). Catalysed by polyphosphate glucokinase: ppgK (DWB77_02894).
(2) alpha-D-Glucose 6-phosphate => D-Glucose 1-phosphate. Reaction R00959. No gene is listed for this step.
(3) D-Glucose 1-phosphate => UDP-glucose. UTP + D-Glucose 1-phosphate <=> Diphosphate + UDP-glucose (R00289, EC 2.7.7.9). Catalysed by UTP--glucose-1-phosphate uridylyltransferase: gtaB_1 (DWB77_04480), gtaB_2 (DWB77_07123).

dTDP-D-forosamine biosynthesis (module M00802, partly present):
(1) dTDP-4-oxo-6-deoxy-D-glucose => dTDP-3,4-dioxo-2,6-dideoxy-D-glucose. dTDP-4-oxo-6-deoxy-D-glucose <=> dTDP-3,4-dioxo-2,6-dideoxy-D-glucose + H2O (R05518, EC 4.2.1.159). Catalysed by dTDP-4-dehydro-6-deoxy-alpha-D-glucopyranose 2,3-dehydratase: DWB77_05139.
(2) dTDP-3,4-dioxo-2,6-dideoxy-D-glucose => dTDP-4-oxo-2,6-dideoxy-D-glucose. dTDP-3,4-dioxo-2,6-dideoxy-D-glucose + NADPH + H+ <=> dTDP-4-oxo-2,6-dideoxy-D-glucose + NADP+ (R05526, EC 1.1.1.384). Catalysed by dTDP-3,4-didehydro-2,6-dideoxy-alpha-D-glucose 3-reductase: gfo_1 (DWB77_05138).
(3) dTDP-4-oxo-2,6-dideoxy-D-glucose => dTDP-4-oxo-2,3,6-trideoxy-D-glucose. dTDP-4-oxo-2,6-dideoxy-D-glucose + Reduced ferredoxin + H+ <=> dTDP-4-oxo-2,3,6-trideoxy-D-glucose + H2O + Oxidized ferredoxin (R08930, EC 4.2.1.164). Catalysed by dTDP-4-dehydro-2,6-dideoxy-D-glucose 3-dehydratase: colD (DWB77_05140).
(4) dTDP-4-oxo-2,3,6-trideoxy-D-glucose => dTDP-4-amino-2,3,4,6-tetradeoxy-D-glucose. Reaction R08931. No gene is listed for this step.
(5) dTDP-4-amino-2,3,4,6-tetradeoxy-D-glucose => dTDP-D-forosamine. Reaction R08932. No gene is listed for this step.

dTDP-L-Rha biosynthesis, Glc-1P => dTDP-L-Rha (module M00793, partly present):
(1) D-Glucose 1-phosphate => dTDP-glucose. dTTP + D-Glucose 1-phosphate <=> Diphosphate + dTDP-glucose (R02328, EC 2.7.7.24). Catalysed by glucose-1-phosphate thymidylyltransferase: rfbA (DWB77_01907), rmlA (DWB77_05145).
(2) dTDP-glucose => dTDP-4-oxo-6-deoxy-D-glucose. dTDP-glucose <=> dTDP-4-oxo-6-deoxy-D-glucose + H2O (R06513, EC 4.2.1.46). Catalysed by dTDP-glucose 4,6-dehydratase: strE_1 (DWB77_00042), strE_2 (DWB77_01908), strE_4 (DWB77_05144).
(3) dTDP-4-oxo-6-deoxy-D-glucose <=> dTDP-4-dehydro-beta-L-rhamnose (R06514, EC 5.1.3.13). Catalysed by dTDP-4-dehydrorhamnose 3,5-epimerase: rmlC_1 (DWB77_00766).
(4) dTDP-4-dehydro-beta-L-rhamnose => dTDP-L-rhamnose. Reaction R02777. No gene is listed for this step.

Further reactions:
  N-Acetyl-D-mannosamine 6-phosphate => N-Acetylneuraminate 9-phosphate. N-Acetylneuraminate 9-phosphate + Orthophosphate <=> N-Acetyl-D-mannosamine 6-phosphate + Phosphoenolpyruvate + H2O (R04435, EC 2.5.1.56). Catalysed by N-acetylneuraminate synthase: legI (DWB77_03039).
  Sedoheptulose 7-phosphate <=> D-glycero-beta-D-manno-Heptose 7-phosphate (R05645, EC 5.3.1.28). Catalysed by D-sedoheptulose 7-phosphate isomerase: gmhA1 (DWB77_00994).
  dTDP-3-methyl-4-oxo-2,6-dideoxy-D-glucose <=> dTDP-3-methyl-4-oxo-2,6-dideoxy-L-allose (R08934, EC 5.1.3.-). Catalysed by NDP-hexose 5-epimerase: rmlC_2 (DWB77_05142).
  D-Glucose 1-phosphate => CDP-glucose. CTP + D-Glucose 1-phosphate <=> Diphosphate + CDP-glucose (R00956, EC 2.7.7.33). Catalysed by glucose-1-phosphate cytidylyltransferase: rfbF_1 (DWB77_00759).
  UDP-N-acetyl-alpha-D-glucosamine => UDP-N-acetyl-2-amino-2-deoxy-D-glucuronate. UDP-N-acetyl-alpha-D-glucosamine + 2 NAD+ + H2O <=> UDP-N-acetyl-2-amino-2-deoxy-D-glucuronate + 2 NADH + 2 H+ (R00421, EC 1.1.1.136). Catalysed by UDP-N-acetyl-D-glucosamine dehydrogenase: wbpA (DWB77_03142).
  Sedoheptulose 7-phosphate <=> D-glycero-alpha-D-manno-Heptose 7-phosphate (R09769, EC 5.3.1.28). Catalysed by D-sedoheptulose 7-phosphate isomerase: gmhA1.
  N-Acetyl-D-mannosamine => N-Acetylneuraminate. N-Acetylneuraminate + Orthophosphate <=> N-Acetyl-D-mannosamine + Phosphoenolpyruvate + H2O (R01804, EC 2.5.1.56). Catalysed by N-acetylneuraminate synthase: legI.
  UDP-glucose => UDP-glucuronate. UDP-glucose + H2O + 2 NAD+ <=> UDP-glucuronate + 2 NADH + 2 H+ (R00286, EC 1.1.1.22). Catalysed by UDPglucose 6-dehydrogenase: rkpK (DWB77_04623).
  UDP-glucose <=> UDP-alpha-D-galactose (R00291, EC 5.1.3.2). Catalysed by UDP-glucose 4-epimerase: galE_1 (DWB77_00542), galE_4 (DWB77_03419), DWB77_04114, galE_5 (DWB77_04534), galE_6 (DWB77_05102).
  GDP-mannose => GDP-D-mannuronate. GDP-mannose + H2O + 2 NAD+ <=> GDP-D-mannuronate + 2 NADH + 2 H+ (R00880, EC 1.1.1.132). Catalysed by GDP-mannose 6-dehydrogenase: algD (DWB77_00748).
  dTDP-6-deoxy-beta-L-talose <=> dTDP-L-rhamnose (R10279, EC 5.1.3.25). Catalysed by dTDP-L-rhamnose 4-epimerase: wbiB (DWB77_01544).
  alpha-D-Glucose 6-phosphate <=> D-Fructose 6-phosphate (R13199, EC 5.3.1.9). Catalysed by glucose-6-phosphate isomerase: pgi (DWB77_05802).
  D-Fructose => D-Fructose 6-phosphate. ATP + D-Fructose <=> ADP + D-Fructose 6-phosphate (R00760, EC 2.7.1.4). Catalysed by fructokinase: scrK (DWB77_05786).

Modules complete in this genome:
  UDP-Gal biosynthesis, Gal => UDP-Gal (M00554)
  UDP-GlcNAc biosynthesis, prokaryotes, Fru-6P => UDP-GlcNAc (M00909)
  UDP-MurNAc biosynthesis, Fru-6P => UDP-MurNAc (M00995)
  GDP-Man biosynthesis, Fru-6P => GDP-Man (M01000)
